Burkholderia_pseudomallei_K96243_SEED_model (yw595/SEED): Arginine Biosynthesis
Organism: Burkholderia pseudomallei K96243
9 reactions and 15 genes.

reaction | equation | compartment | EC | gene rule | PMID
rxn01637: N2-Acetyl-L-ornithine:2-oxoglutarate aminotransferase | 2-Oxoglutarate + N-Acetylornithine <=> L-Glutamate + 2-Acetamido-5-oxopentanoate | cytosol | 2.6.1.11 | peg.3299 | -
rxn00192: Acetyl-CoA:L-glutamate N-acetyltransferase | Acetyl-CoA + L-Glutamate => CoA + H+ + N-Acetyl-L-glutamate | cytosol | 2.3.1.1 | (peg.4278) or (peg.5609) | -
rxn01636: N2-Acetyl-L-ornithine:L-glutamate N-acetyltransferase | L-Glutamate + N-Acetylornithine <=> Ornithine + N-Acetyl-L-glutamate | cytosol | 2.3.1.35 | peg.5609 | -
rxn01019: Carbamoyl-phosphate:L-ornithine carbamoyltransferase | Ornithine + Carbamoylphosphate => Phosphate + 2 H+ + Citrulline | cytosol | 2.1.3.3 | (peg.3197) or (peg.4776) | -
rxn01434: L-Citrulline:L-aspartate ligase (AMP-forming) | ATP + L-Aspartate + Citrulline <=> PPi + AMP + L-Argininosuccinate | cytosol | 6.3.4.5 | (peg.2563) or (peg.4737) | -
rxn00802: N-(L-Argininosuccinate) arginie-lyase | L-Argininosuccinate <=> L-Arginine + Fumarate | cytosol | 4.3.2.1 | (peg.2514) or (peg.3139) or (peg.4451) or (peg.4731) or (peg.4736) | -
rxn00469: N2-Acetyl-L-ornithine amidohydrolase | H2O + N-Acetylornithine <=> Acetate + Ornithine | cytosol | 3.5.1.16 | peg.3952 | -
rxn01917: ATP:N-acetyl-L-glutamate 5-phosphotransferase | ATP + H+ + N-Acetyl-L-glutamate <=> ADP + n-acetylglutamyl-phosphate | cytosol | 2.7.2.8 | peg.3017 | -
rxn02465: N-Acetyl-L-glutamate-5-semialdehyde:NADP+ 5-oxidoreductase | NADPH + n-acetylglutamyl-phosphate => NADP + Phosphate + 2-Acetamido-5-oxopentanoate | cytosol | 1.2.1.38 | peg.5596 | -